Lysine biosynthesis in an organism or community that the file does not name
Subsystem of SRR9275549.asm1 (Gibbons-Lab/2021_microbiome_course_data), a genome-scale metabolic model of an organism or community that the file does not name. It holds 5 reactions and 4 genes.
The model file names no subsystems; reactions are grouped by the subsystem or pathway that their identifiers have in BiGG, VMH, KEGG or MetaCyc, so a group may be only a fragment of its pathway.

1. Dihydrodipicolinate reductase (NADH) reversible, EC 1.3.1.26
   2,3-Dihydrodipicolinate + H+ + Nicotinamide adenine dinucleotide - reduced → Nicotinamide adenine dinucleotide + 2,3,4,5-Tetrahydrodipicolinate  (cytosol)
   Genes: k141_58_75

2. L-2,3,4,5-tetrahydrodipicolinate N2-acetyltransferase, EC 2.3.1.-, 2.3.1.89
   Acetyl-CoA + H2O + 2,3,4,5-Tetrahydrodipicolinate ⇌ Coenzyme A + N-Acetyl-L-2-amino-6-oxopimelate  (cytosol)
   Genes: k141_155_94

3. E N-acetyl-L,L-diaminopimelate aminotransferase, EC 2.6.1.-
   L-Glutamate + N-Acetyl-L-2-amino-6-oxopimelate ⇌ 2-Oxoglutarate + N6-Acetyl-LL-2,6-diaminoheptanedioate  (cytosol)
   Genes: k141_79_25

4. AACT
   Acetyl-CoA + 2-Oxoglutarate + H2O + 2 H+ ⇌ Coenzyme A + 2 Hydroxybutane 1 2 4 tricarboxylate C7H7O7  (cytosol)
   Genes: k141_139_6

5. HICITD
   Homoisocitrate C7H7O7 + Nicotinamide adenine dinucleotide ⇌ 2 Oxoadipate + CO2 + 3 H+ + Nicotinamide adenine dinucleotide - reduced  (cytosol)
   Genes: k141_139_6